One subsystem of Path2Models BMID000000140514, a genome-scale metabolic model of Exiguobacterium sibiricum (strain DSM 17290 / JCM 13490 / 255-15): 45 reactions and 17 genes.
The model assigns no subsystems; reactions are grouped by the KEGG pathway of their KEGG reaction, so a group may be only a fragment of its pathway. Arrows are two-way because the pipeline did not curate directions.

1. Hexadecanoyl-[acyl-carrier protein]:malonyl-CoA C-acyltransferase(decarboxylating, oxoacyl- and enoyl-reducing), EC 1.3.1.9, 2.3.1.86
   H(+) + NADH(2-) + trans-Hexadec-2-enoyl-[acp] <=> NAD(+) + palmitoyl-[acyl-carrier protein]  (intracellular)
   Genes: EXIG_RS02235 or fabI
   KEGG R04969

2. R07762, EC 2.3.1.179, 2.3.1.199, 2.3.1.41
   CO(2) + 3-Oxostearoyl-[acp] + holo-[acyl-carrier protein] <=> carboxyacetyl-[acyl-carrier protein] + palmitoyl-[acyl-carrier protein]  (intracellular)
   Genes: fabF
   KEGG R07762

3. R08161, EC 1.14.19.2
   2 H2O + an oxidized electron acceptor + Hexadecenoyl-[acyl-carrier protein] <=> AH2 + dioxygen + palmitoyl-[acyl-carrier protein]  (intracellular)
   Genes: EXIG_RS12185
   KEGG R08161

4. Acyl-[acyl-carrier-protein],hydrogen-donor:oxygen oxidoreductase, EC 1.14.19.2
   Oleoyl-[acyl-carrier protein] + 2 H2O + an oxidized electron acceptor <=> Octadecanoyl-[acyl-carrier protein] + AH2 + dioxygen  (intracellular)
   Genes: EXIG_RS12185
   KEGG R03370

5. R07765, EC 1.3.1.93
   H(+) + NADH(2-) + (2E)-Octadecenoyl-[acp] <=> Octadecanoyl-[acyl-carrier protein] + NAD(+)  (intracellular)
   Genes: fabI or EXIG_RS02235
   KEGG R07765

6. Tetradecanoyl-[acyl-carrier protein]:malonyl-CoA C-acyltransferase(decarboxylating, oxoacyl- and enoyl-reducing), EC 1.3.1.9, 2.3.1.86
   H(+) + NADH(2-) + trans-Tetradec-2-enoyl-[acp] <=> myristoyl-[acyl-carrier protein] + NAD(+)  (intracellular)
   Genes: EXIG_RS02235 or fabI
   KEGG R04966

7. Tetradecanoyl-[acyl-carrier protein]:malonyl-[acyl-carrier-protein] C-acyltransferase (decarboxylating), EC 2.3.1.179, 2.3.1.180, 2.3.1.41, 2.3.1.85, 2.3.1.86
   CO(2) + 3-oxopalmitoyl-[acyl-carrier protein] + holo-[acyl-carrier protein] <=> carboxyacetyl-[acyl-carrier protein] + myristoyl-[acyl-carrier protein]  (intracellular)
   Genes: fabF
   KEGG R04968

8. Acyl-[acyl-carrier-protein]:malonyl-[acyl-carrier-protein] C-acyltransferase (decarboxylating), EC 2.3.1.179, 2.3.1.180, 2.3.1.41, 2.3.1.85, 2.3.1.86
   acetyl-[acyl-carrier protein] + carboxyacetyl-[acyl-carrier protein] <=> acetoacetyl-[acyl-carrier protein] + CO(2) + holo-[acyl-carrier protein]  (intracellular)
   Genes: EXIG_RS10555 or fabF
   KEGG R04355

9. acetyl-CoA:[acyl-carrier-protein] S-acetyltransferase, EC 2.3.1.179, 2.3.1.180, 2.3.1.38, 2.3.1.41, 2.3.1.85, 2.3.1.86
   CoA + acetyl-[acyl-carrier protein] <=> acetyl-CoA(4-) + holo-[acyl-carrier protein]  (intracellular)
   Genes: EXIG_RS10555
   KEGG R01624

10. dodecanoyl-[acyl-carrier-protein]:malonyl-[acyl-carrier-protein] C-acyltransferase (decarboxylating), EC 2.3.1.179, 2.3.1.180, 2.3.1.41, 2.3.1.85, 2.3.1.86
   CO(2) + 3-Oxotetradecanoyl-[acp] + holo-[acyl-carrier protein] <=> carboxyacetyl-[acyl-carrier protein] + a dodecanoyl-[acp]  (intracellular)
   Genes: fabF
   KEGG R04726

11. Dodecanoyl-[acyl-carrier protein]:malonyl-CoA C-acyltransferase(decarboxylating, oxoacyl- and enoyl-reducing), EC 1.3.1.9, 2.3.1.86
   H(+) + NADH(2-) + trans-Dodec-2-enoyl-[acp] <=> a dodecanoyl-[acp] + NAD(+)  (intracellular)
   Genes: EXIG_RS02235 or fabI
   KEGG R04724

12. Dodecanoyl-[acyl-carrier protein]: malonyl-CoA C-acyltransferase(decarboxylating, oxoacyl- and enoyl-reducing and thioester-hydrolysing), EC 1.3.1.10, 2.3.1.85
   H(+) + trans-Dodec-2-enoyl-[acp] + NADPH <=> NADP(+) + a dodecanoyl-[acp]  (intracellular)
   Genes: EXIG_RS02235 or fabI
   KEGG R04725

13. R07763, EC 1.1.1.100
   H(+) + 3-Oxostearoyl-[acp] + NADPH <=> 3-Hydroxyoctadecanoyl-[acp] + NADP(+)  (intracellular)
   Genes: ymfI or EXIG_RS08480 or fabG or EXIG_RS11340
   KEGG R07763

14. R07764, EC 4.2.1.134
   H2O + (2E)-Octadecenoyl-[acp] <=> 3-Hydroxyoctadecanoyl-[acp]  (intracellular)
   Genes: fabZ
   KEGG R07764

15. (3R)-3-Hydroxypalmitoyl-[acyl-carrier-protein]:NADP+ oxidoreductase, EC 1.1.1.100, 2.3.1.85, 2.3.1.86
   H(+) + 3-oxopalmitoyl-[acyl-carrier protein] + NADPH <=> (3R)-3-Hydroxypalmitoyl-[acyl-carrier protein] + NADP(+)  (intracellular)
   Genes: ymfI or EXIG_RS08480 or fabG or EXIG_RS11340
   KEGG R04543

16. (3R)-3-Hydroxypalmitoyl-[acyl-carrier-protein] hydro-lyase, EC 2.3.1.85, 2.3.1.86, 4.2.1.59, 4.2.1.61
   H2O + trans-Hexadec-2-enoyl-[acp] <=> (3R)-3-Hydroxypalmitoyl-[acyl-carrier protein]  (intracellular)
   Genes: fabZ
   KEGG R04544

17. (3R)-3-Hydroxytetradecanoyl-[acyl-carrier-protein]:NADP+ oxidoreductase, EC 1.1.1.100, 2.3.1.85, 2.3.1.86
   H(+) + 3-Oxotetradecanoyl-[acp] + NADPH <=> (3R)-3-Hydroxytetradecanoyl-[acyl-carrier protein] + NADP(+)  (intracellular)
   Genes: ymfI or EXIG_RS08480 or fabG or EXIG_RS11340
   KEGG R04566

18. (3R)-3-Hydroxypalmitoyl-[acyl-carrier-protein] hydro-lyase, EC 2.3.1.85, 2.3.1.86, 4.2.1.59, 4.2.1.61
   H2O + trans-Tetradec-2-enoyl-[acp] <=> (3R)-3-Hydroxytetradecanoyl-[acyl-carrier protein]  (intracellular)
   Genes: fabZ
   KEGG R04568

19. (3R)-3-Hydroxydodecanoyl-[acyl-carrier-protein]:NADP+ oxidoreductase, EC 1.1.1.100, 2.3.1.85, 2.3.1.86
   H(+) + 3-Oxododecanoyl-[acp] + NADPH <=> (R)-3-Hydroxydodecanoyl-[acp] + NADP(+)  (intracellular)
   Genes: ymfI or EXIG_RS08480 or fabG or EXIG_RS11340
   KEGG R04964

20. (3R)-3-Hydroxybutanoyl-[acyl-carrier-protein] hydro-lyase, EC 2.3.1.85, 2.3.1.86, 4.2.1.58, 4.2.1.59, 4.2.1.60, 4.2.1.61
   H2O + trans-Dodec-2-enoyl-[acp] <=> (R)-3-Hydroxydodecanoyl-[acp]  (intracellular)
   Genes: fabZ
   KEGG R04965

21. (3R)-3-Hydroxydecanoyl-[acyl-carrier-protein]:NADP+ oxidoreductase, EC 1.1.1.100, 2.3.1.85, 2.3.1.86
   H(+) + 3-Oxodecanoyl-[acp] + NADPH <=> (3R)-3-Hydroxydecanoyl-[acyl-carrier protein] + NADP(+)  (intracellular)
   Genes: ymfI or EXIG_RS08480 or fabG or EXIG_RS11340
   KEGG R04534

22. (3R)-3-Hydroxybutanoyl-[acyl-carrier-protein] hydro-lyase, EC 2.3.1.85, 2.3.1.86, 4.2.1.58, 4.2.1.59, 4.2.1.60, 4.2.1.61
   H2O + trans-Dec-2-enoyl-[acp] <=> (3R)-3-Hydroxydecanoyl-[acyl-carrier protein]  (intracellular)
   Genes: fabZ
   KEGG R04535

23. (3R)-3-Hydroxyoctanoyl-[acyl-carrier-protein]:NADP+ oxidoreductase, EC 1.1.1.100, 2.3.1.85, 2.3.1.86
   H(+) + 3-Oxooctanoyl-[acp] + NADPH <=> (3R)-3-Hydroxyoctanoyl-[acyl-carrier protein] + NADP(+)  (intracellular)
   Genes: ymfI or EXIG_RS08480 or fabG or EXIG_RS11340
   KEGG R04536

24. (3R)-3-Hydroxybutanoyl-[acyl-carrier-protein] hydro-lyase, EC 2.3.1.85, 2.3.1.86, 4.2.1.58, 4.2.1.59, 4.2.1.61
   H2O + trans-Oct-2-enoyl-[acp] <=> (3R)-3-Hydroxyoctanoyl-[acyl-carrier protein]  (intracellular)
   Genes: fabZ
   KEGG R04537

25. (3R)-3-Hydroxyhexanoyl-[acyl-carrier-protein]:NADP+ oxidoreductase, EC 1.1.1.100, 2.3.1.85, 2.3.1.86
   H(+) + 3-Oxohexanoyl-[acp] + NADPH <=> (R)-3-Hydroxyhexanoyl-[acp] + NADP(+)  (intracellular)
   Genes: ymfI or EXIG_RS08480 or fabG or EXIG_RS11340
   KEGG R04953

26. (3R)-3-Hydroxybutanoyl-[acyl-carrier-protein] hydro-lyase, EC 2.3.1.85, 2.3.1.86, 4.2.1.58, 4.2.1.59
   H2O + trans-Hex-2-enoyl-[acp] <=> (R)-3-Hydroxyhexanoyl-[acp]  (intracellular)
   Genes: fabZ
   KEGG R04954

27. (3R)-3-Hydroxybutanoyl-[acyl-carrier protein]:NADP+ oxidoreductase, EC 1.1.1.100, 2.3.1.85, 2.3.1.86
   H(+) + acetoacetyl-[acyl-carrier protein] + NADPH <=> NADP(+) + (3R)-3-Hydroxybutanoyl-[acyl-carrier protein]  (intracellular)
   Genes: ymfI or EXIG_RS08480 or fabG or EXIG_RS11340
   KEGG R04533

28. (3R)-3-Hydroxybutanoyl-[acyl-carrier-protein] hydro-lyase, EC 4.2.1.58, 4.2.1.59
   H2O + But-2-enoyl-[acyl-carrier protein] <=> (3R)-3-Hydroxybutanoyl-[acyl-carrier protein]  (intracellular)
   Genes: fabZ
   KEGG R04428

29. Hexadecanoyl-[acyl-carrier protein:malonyl-CoA C-acyltransferase(decarboxylating, oxoacyl- and enoyl-reducing and thioester-hydrolysing), EC 1.3.1.10, 2.3.1.85
   H(+) + trans-Hexadec-2-enoyl-[acp] + NADPH <=> NADP(+) + palmitoyl-[acyl-carrier protein]  (intracellular)
   Genes: EXIG_RS02235 or fabI
   KEGG R04970

30. Tetradecanoyl-[acyl-carrier protein]:malonyl-CoA C-acyltransferase(decarboxylating, oxoacyl- and enoyl-reducing and thioester-hydrolysing), EC 1.3.1.10, 2.3.1.85
   H(+) + trans-Tetradec-2-enoyl-[acp] + NADPH <=> NADP(+) + myristoyl-[acyl-carrier protein]  (intracellular)
   Genes: EXIG_RS02235 or fabI
   KEGG R04967

31. Decanoyl-[acyl-carrier protein]:malonyl-CoA C-acyltransferase(decarboxylating, oxoacyl- and enoyl-reducing and thioester-hydrolysing), EC 1.3.1.10, 2.3.1.85
   H(+) + trans-Dec-2-enoyl-[acp] + NADPH <=> decanoyl-[acyl-carrier protein] + NADP(+)  (intracellular)
   Genes: EXIG_RS02235 or fabI
   KEGG R04962

32. Decanoyl-[acyl-carrier protein]:malonyl-CoA C-acyltransferase(decarboxylating, oxoacyl- and enoyl-reducing), EC 1.3.1.9, 2.3.1.86
   H(+) + NADH(2-) + trans-Dec-2-enoyl-[acp] <=> decanoyl-[acyl-carrier protein] + NAD(+)  (intracellular)
   Genes: EXIG_RS02235 or fabI
   KEGG R04961

33. Decanoyl-[acyl-carrier protein]:malonyl-[acyl-carrier-protein] C-acyltransferase (decarboxylating), EC 2.3.1.179, 2.3.1.180, 2.3.1.41, 2.3.1.85, 2.3.1.86
   CO(2) + 3-Oxododecanoyl-[acp] + holo-[acyl-carrier protein] <=> decanoyl-[acyl-carrier protein] + carboxyacetyl-[acyl-carrier protein]  (intracellular)
   Genes: fabF
   KEGG R04963

34. Octanoyl-[acyl-carrier protein]:malonyl-[acyl-carrier-protein] C-acyltransferase (decarboxylating), EC 2.3.1.179, 2.3.1.180, 2.3.1.41, 2.3.1.85, 2.3.1.86
   CO(2) + 3-Oxodecanoyl-[acp] + holo-[acyl-carrier protein] <=> carboxyacetyl-[acyl-carrier protein] + octanoyl-[acyl-carrier protein]  (intracellular)
   Genes: fabF
   KEGG R04960

35. hexanoyl-[acyl-carrier protein]:malonyl-[acyl-carrier-protein] C-acyltransferase (decarboxylating), EC 2.3.1.179, 2.3.1.180, 2.3.1.41, 2.3.1.85, 2.3.1.86
   CO(2) + 3-Oxooctanoyl-[acp] + holo-[acyl-carrier protein] <=> carboxyacetyl-[acyl-carrier protein] + Hexanoyl-[acp]  (intracellular)
   Genes: fabF
   KEGG R04957

36. Hexanoyl-[acyl-carrier protein]:malonyl-CoA C-acyltransferase(decarboxylating, oxoacyl- and enoyl-reducing), EC 1.3.1.9, 2.3.1.86
   H(+) + NADH(2-) + trans-Hex-2-enoyl-[acp] <=> Hexanoyl-[acp] + NAD(+)  (intracellular)
   Genes: EXIG_RS02235 or fabI
   KEGG R04955

37. Hexanoyl-[acyl-carrier protein]:oxoacyl- and enoyl-reducing and thioester-hydrolysing), EC 1.3.1.10, 2.3.1.85
   H(+) + trans-Hex-2-enoyl-[acp] + NADPH <=> Hexanoyl-[acp] + NADP(+)  (intracellular)
   Genes: EXIG_RS02235 or fabI
   KEGG R04956

38. Octanoyl-[acyl-carrier protein]:malonyl-CoA C-acyltransferase(decarboxylating, oxoacyl- and enoyl-reducing and thioester-hydrolysing), EC 1.3.1.10, 2.3.1.85
   H(+) + trans-Oct-2-enoyl-[acp] + NADPH <=> NADP(+) + octanoyl-[acyl-carrier protein]  (intracellular)
   Genes: EXIG_RS02235 or fabI
   KEGG R04959

39. Butyryl-[acyl-carrier protein]:malonyl-CoA C-acyltransferase(decarboxylating, oxoacyl- and enoyl-reducing and thioester-hydrolysing), EC 1.3.1.10
   H(+) + But-2-enoyl-[acyl-carrier protein] + NADPH <=> Butyryl-[acp] + NADP(+)  (intracellular)
   Genes: EXIG_RS02235 or fabI
   KEGG R04430

40. Butyryl-[acyl-carrier protein]:malonyl-CoA C-acyltransferase(decarboxylating, oxoacyl- and enoyl-reducing), EC 1.3.1.9, 2.3.1.86
   H(+) + NADH(2-) + But-2-enoyl-[acyl-carrier protein] <=> Butyryl-[acp] + NAD(+)  (intracellular)
   Genes: EXIG_RS02235 or fabI
   KEGG R04429

41. butyryl-[acyl-carrier protein]:malonyl-[acyl-carrier-protein] C-acyltransferase (decarboxylating), EC 2.3.1.179, 2.3.1.180, 2.3.1.41, 2.3.1.85, 2.3.1.86
   CO(2) + 3-Oxohexanoyl-[acp] + holo-[acyl-carrier protein] <=> carboxyacetyl-[acyl-carrier protein] + Butyryl-[acp]  (intracellular)
   Genes: fabF
   KEGG R04952

42. Malonyl-CoA:[acyl-carrier-protein] S-malonyltransferase, EC 2.3.1.0, 2.3.1.39, 2.3.1.85, 2.3.1.86
   CoA + carboxyacetyl-[acyl-carrier protein] <=> malonyl-CoA(5-) + holo-[acyl-carrier protein]  (intracellular)
   Genes: fabD
   KEGG R01626

43. Acetyl-CoA:carbon-dioxide ligase (ADP-forming), EC 6.4.1.2
   H(+) + malonyl-CoA(5-) + ADP + phosphate <=> acetyl-CoA(4-) + ATP + bicarbonate  (intracellular)
   Genes: accB or accC or EXIG_RS11295 or accD
   KEGG R00742

44. Octanoyl-[acyl-carrier protein]:malonyl-CoA C-acyltransferase(decarboxylating, oxoacyl- and enoyl-reducing), EC 1.3.1.9, 2.3.1.86
   H(+) + NADH(2-) + trans-Oct-2-enoyl-[acp] <=> NAD(+) + octanoyl-[acyl-carrier protein]  (intracellular)
   Genes: EXIG_RS02235 or fabI
   KEGG R04958

45. Palmitate:CoA ligase (AMP-forming), EC 6.2.1.12, 6.2.1.3
   diphosphate(3-) + AMP + palmitoyl-CoA <=> palmitate + CoA + ATP  (intracellular)
   Genes: EXIG_RS03930 or EXIG_RS11070
   KEGG R01280

Genes: EXIG_RS02235, fabI, EXIG_RS12185, fabZ, fabF, ymfI, EXIG_RS08480, fabG, EXIG_RS11340, EXIG_RS10555, fabD, EXIG_RS03930, EXIG_RS11070, accB, accC, EXIG_RS11295, accD

Subsystem: Fatty acid biosynthesis